One subsystem of AGORA 1.03 Granulicatella adiacens ATCC 49175, a genome-scale metabolic model of Granulicatella adiacens ATCC 49175: 71 reactions and 27 genes.

1. 2,3-Cyclic UMP 3-nucleotidohydrolase
   2,3-cyclic UMP(1-) + H2O -> 3-UMP(2-) + H+  (cytosol)
   Genes: g.2710.peg.1793

2. 2,3-Cyclic CMP 3-nucleotidohydrolase
   2,3-Cyclic CMP + H2O -> 3-cmp + H+  (cytosol)
   Genes: g.2710.peg.1793

3. 2,3-Cyclic AMP 3-nucleotidohydrolase
   2,3-Cyclic AMP + H2O -> 3-AMP(2-) + H+  (cytosol)
   Genes: g.2710.peg.1793

4. 2,3-Cyclic GMP 3-nucleotidohydrolase
   2,3-Cyclic GMP + H2O -> 3-GMP + H+  (cytosol)
   Genes: g.2710.peg.1793

5. deoxycytidine kinase
   ATP + Deoxycytidine <-> ADP + dCMP + H+  (cytosol)

6. Cytidylate Kinase (dCMP), EC 2.7.4.13, 2.7.4.14, 2.7.4.25
   ATP + dCMP <-> ADP + dCDP  (cytosol)
   Genes: g.2710.peg.1406

7. adenylate kinase (dCTP)
   AMP + dCTP <-> ADP + dCDP  (cytosol)
   Genes: 638301.3.peg.1459

8. Nucleoside-Diphosphate Kinase (ATP:dCDP), EC 2.7.4.6
   ATP + dCDP <-> ADP + dCTP  (cytosol)

9. Adenylate Kinase, EC 2.7.4.3
   AMP + ATP <-> 2 ADP  (cytosol)
   Genes: 638301.3.peg.1459

10. Adentylate Kinase (GTP), EC 2.7.4.10, 2.7.4.4
   AMP + GTP <-> ADP + GDP  (cytosol)
   Genes: 638301.3.peg.1459

11. Adenylate Cyclase, EC 4.6.1.1
   ATP -> 3,5-cyclic AMP(1-) + Diphosphate  (cytosol)
   Genes: g.2710.peg.1398 or g.2710.peg.1398

12. ADPribose Diphosphatase, EC 3.6.1.13
   ADPribose + H2O -> AMP + 2 H+ + alpha-D-Ribose 5-phosphate  (cytosol)
   Genes: g.2710.peg.75

13. 3, 5-Bisphosphate Nucleotidase, EC 3.1.3.7, 3.1.3.97
   H2O + adenosine 3,5-bismonophosphate(4-) -> AMP + phosphate  (cytosol)
   Genes: unknown gene

14. ATPcytidine 5-Phosphotransferase, EC 2.7.1.213, 2.7.1.48
   ATP + Cytidine -> ADP + CMP + H+  (cytosol)
   Genes: g.2710.peg.1583

15. cytidine kinase (GTP), EC 2.7.1.213, 2.7.1.48
   Cytidine + GTP -> CMP + GDP + H+  (cytosol)
   Genes: g.2710.peg.1583

16. Cytidylate Kinase (CMP), EC 2.7.4.14, 2.7.4.25
   ATP + CMP <-> ADP + CDP  (cytosol)
   Genes: g.2710.peg.1406

17. adenylate kinase (CTP)
   AMP + CTP <-> ADP + CDP  (cytosol)
   Genes: 638301.3.peg.1459

18. Nucleoside-Diphosphate Kinase (ATP:CDP), EC 2.7.4.6
   ATP + CDP <-> ADP + CTP  (cytosol)

19. ribonucleoside-triphosphate reductase (CTP), EC 1.17.4.2
   CTP + Reduced thioredoxin -> dCTP + H2O + Oxidized thioredoxin  (cytosol)
   Genes: g.2710.peg.464

20. Ribonucleoside-Diphosphate Reductase (CDP), EC 1.17.4.1
   CDP + Reduced thioredoxin -> dCDP + H2O + Oxidized thioredoxin  (cytosol)
   Genes: g.2710.peg.213 and g.2710.peg.569 and (g.2710.peg.484 or g.2710.peg.552)

21. Deoxyuridine Kinase (ATP:Deoxyuridine), EC 2.7.1.145, 2.7.1.21
   ATP + Deoxyuridine -> ADP + dUMP + H+  (cytosol)
   Genes: g.2710.peg.715

22. Thymidylate Synthase, EC 2.1.1.45
   dUMP + 5,10-Methylenetetrahydrofolate -> 7,8-Dihydrofolate + dTMP  (cytosol)
   Genes: g.2710.peg.1744

23. DTMP Kinase, EC 2.7.4.12, 2.7.4.13, 2.7.4.9
   ATP + dTMP -> ADP + dTDP  (cytosol)
   Genes: g.2710.peg.177

24. adenylate kinase (dTTP)
   AMP + dTTP <-> ADP + dTDP  (cytosol)
   Genes: 638301.3.peg.1459

25. Nucleoside-Diphosphate Kinase (ATP:dTDP), EC 2.7.4.6
   ATP + dTDP <-> ADP + dTTP  (cytosol)

26. Nucleoside triphosphate pyrophosphorylase (dttp), EC 3.6.1.19, 3.6.1.9
   dTTP + H2O -> dTMP + H+ + Diphosphate  (cytosol)

27. ATP:dUMP Phosphotransferase
   ATP + dUMP <-> ADP + dUDP  (cytosol)
   Genes: g.2710.peg.1098

28. adenylate kinase (dUTP)
   AMP + dUTP <-> ADP + dUDP  (cytosol)
   Genes: 638301.3.peg.1459

29. Nucleoside-Diphosphate Kinase (ATP:dUDP), EC 2.7.4.6
   ATP + dUDP <-> ADP + dUTP  (cytosol)

30. Deoxyuridine Phosphorylase, EC 2.4.2.1, 2.4.2.2, 2.4.2.3
   Deoxyuridine + phosphate <-> 2-Deoxy-D-ribose 1-phosphate + uracil  (cytosol)
   Genes: g.2710.peg.1725 or g.2710.peg.379

31. Inosine hydrolase, EC 3.2.2.1, 3.2.2.2, 3.2.2.8
   H2O + Inosine -> Hypoxanthine + D-ribose  (cytosol)
   Genes: g.2710.peg.1789

32. Nucleoside-Diphosphate Kinase (ATP:GDP), EC 2.7.4.6
   ATP + GDP <-> ADP + GTP  (cytosol)

33. Nucleoside-Diphosphate Kinase (ATP:UDP), EC 2.7.4.6
   ATP + UDP <-> ADP + UTP  (cytosol)

34. CTP Synthase (NH3), EC 6.3.4.2
   ATP + Ammonium + UTP -> ADP + CTP + 2 H+ + phosphate  (cytosol)

35. UTPcytidine 5-phosphotransferase
   Cytidine + UTP -> CMP + H+ + UDP  (cytosol)
   Genes: g.2710.peg.1583

36. ribonucleoside-triphosphate reductase (UTP), EC 1.17.4.2
   Reduced thioredoxin + UTP -> dUTP + H2O + Oxidized thioredoxin  (cytosol)
   Genes: g.2710.peg.464

37. Uridine triphosphate:AMP phosphotransferase
   AMP + UTP <-> ADP + UDP  (cytosol)
   Genes: 638301.3.peg.1459

38. 5-Nucleotidase (dAMP), EC 3.1.3.5, 3.1.3.89
   dAMP(2-) + H2O -> 2-deoxyadenosine + phosphate  (cytosol)

39. 5-Nucleotidase (AMP), EC 3.1.3.5
   AMP + H2O -> Adenosine + phosphate  (cytosol)

40. Adenosine Kinase, EC 2.7.1.20, 2.7.1.74
   Adenosine + ATP -> ADP + AMP + H+  (cytosol)
   Genes: g.2710.peg.63

41. Purine-Nucleoside Phosphorylase (Adenosine), EC 2.4.2.1
   Adenosine + phosphate <-> Adenine + alpha-D-Ribose 1-phosphate  (cytosol)
   Genes: g.2710.peg.379 or g.2710.peg.1725

42. Purine-Nucleoside Phosphorylase (Xanthosine), EC 2.4.2.-, 2.4.2.1
   phosphate + xanthosine <-> alpha-D-Ribose 1-phosphate + Xanthine  (cytosol)
   Genes: g.2710.peg.379 or g.2710.peg.1725

43. Ribonucleoside-Diphosphate Reductase (ADP), EC 1.17.4.1
   ADP + Reduced thioredoxin -> dADP + H2O + Oxidized thioredoxin  (cytosol)
   Genes: g.2710.peg.569 and (g.2710.peg.484 or g.2710.peg.552) and g.2710.peg.213

44. adenylate kinase (dATP)
   AMP + dATP <-> ADP + dADP  (cytosol)
   Genes: 638301.3.peg.1459

45. guanylate kinase (GMPdATP), EC 2.7.4.8
   dATP + GMP <-> dADP + GDP  (cytosol)
   Genes: g.2710.peg.1098

46. Nucleoside-Diphosphate Kinase (ATP:dADP), EC 2.7.4.6
   ATP + dADP <-> ADP + dATP  (cytosol)

47. ATP:AMP Phosphotransferase Ec:2.7.4.11
   ATP + dAMP(2-) <-> ADP + dADP  (cytosol)
   Genes: g.2710.peg.511

48. Ribonucleoside-Diphosphate Reductase (GDP), EC 1.17.4.1
   GDP + Reduced thioredoxin -> dGDP + H2O + Oxidized thioredoxin  (cytosol)
   Genes: g.2710.peg.213 and (g.2710.peg.484 or g.2710.peg.552) and g.2710.peg.569

49. adenylate kinase (dGTP)
   AMP + dGTP <-> ADP + dGDP  (cytosol)
   Genes: 638301.3.peg.1459

50. Deoxyguanylate Kinase (dGMP:ATP), EC 2.7.4.12, 2.7.4.13, 2.7.4.8
   ATP + dGMP <-> ADP + dGDP  (cytosol)
   Genes: g.2710.peg.1098 or g.2710.peg.1098

51. Nucleoside-Diphosphate Kinase (ATP:dGDP), EC 2.7.4.6
   ATP + dGDP <-> ADP + dGTP  (cytosol)

52. Nucleoside triphosphate tripolyhydrolase, EC 3.1.5.1
   dGTP + H2O -> Deoxyguanosine + triphosphate(5-)  (cytosol)
   Genes: g.2710.peg.717 or g.2710.peg.260

53. ATP:Deoxyguanosine 5-Phosphotransferase
   ATP + Deoxyguanosine -> ADP + dGMP + H+  (cytosol)

54. 5-Nucleotidase (dGMP), EC 3.1.3.5, 3.1.3.89
   dGMP + H2O -> Deoxyguanosine + phosphate  (cytosol)

55. adenylate kinase (Inorganic triphosphate), EC 2.7.4.3
   AMP + triphosphate(5-) <-> ADP + Diphosphate  (cytosol)
   Genes: g.2710.peg.511

56. Ribonucleoside-Diphosphate Reductase (UDP), EC 1.17.4.1
   Reduced thioredoxin + UDP -> dUDP + H2O + Oxidized thioredoxin  (cytosol)
   Genes: g.2710.peg.213 and g.2710.peg.569 and (g.2710.peg.552 or g.2710.peg.484)

57. ribonucleoside-triphosphate reductase (ATP), EC 1.17.4.2
   ATP + Reduced thioredoxin -> dATP + H2O + Oxidized thioredoxin  (cytosol)
   Genes: g.2710.peg.464

58. ribonucleoside-triphosphate reductase (GTP), EC 1.17.4.2
   GTP + Reduced thioredoxin -> dGTP + H2O + Oxidized thioredoxin  (cytosol)
   Genes: g.2710.peg.464

59. Thymidine Kinase (ATP:Thymidine), EC 2.7.1.145, 2.7.1.21
   ATP + Thymidine -> ADP + dTMP + H+  (cytosol)
   Genes: g.2710.peg.715

60. UMP Kinase, EC 2.7.4.14, 2.7.4.22, 2.7.4.4
   ATP + UMP <-> ADP + UDP  (cytosol)
   Genes: 638301.3.peg.615

61. Adenylosuccinate Synthase, EC 6.3.4.4
   L-aspartate(1-) + GTP + IMP -> N6-(1,2-Dicarboxyethyl)-AMP + GDP + 2 H+ + phosphate  (cytosol)
   Genes: 638301.3.peg.1769

62. ITPcytidine 5-phosphotransferase
   Cytidine + ITP(3-) -> CMP + H+ + IDP(3-)  (cytosol)
   Genes: g.2710.peg.1406

63. Nucleoside-Diphosphate Kinase (ATP:IDP), EC 2.7.4.6
   ATP + IDP(3-) <-> ADP + ITP(3-)  (cytosol)

64. Guanylate Kinase (GMP:ATP), EC 2.7.4.8
   ATP + GMP <-> ADP + GDP  (cytosol)
   Genes: g.2710.peg.1098 or g.2710.peg.1098

65. GMP Reductase, EC 1.7.1.7
   GMP + 2 H+ + NADPH -> IMP + NADP+ + Ammonium  (cytosol)
   Genes: g.2710.peg.1374

66. IMP Dehydrogenase, EC 1.1.1.205
   H2O + IMP + NAD+ -> H+ + NADH + Xanthosine 5-phosphate  (cytosol)
   Genes: 638301.3.peg.833

67. GMP Synthase, EC 6.3.5.2
   ATP + L-glutamine + H2O + Xanthosine 5-phosphate -> AMP + L-glutamate(1-) + GMP + 2 H+ + Diphosphate  (cytosol)
   Genes: 638301.3.peg.1684

68. 5-Nucleotidase (GMP), EC 3.1.3.5
   GMP + H2O -> Guanosine + phosphate  (cytosol)

69. Guanosine ribohydrolase, EC 3.2.2.1, 3.2.2.8
   Guanosine + H2O -> Guanine + D-ribose  (cytosol)
   Genes: g.2710.peg.1789

70. 5-Nucleotidase (XMP), EC 3.1.3.5
   H2O + Xanthosine 5-phosphate -> phosphate + xanthosine  (cytosol)

71. Xanthosine hydrolase, EC 3.2.2.1
   H2O + xanthosine -> D-ribose + Xanthine  (cytosol)
   Genes: g.2710.peg.1789

Genes: g.2710.peg.1793, 638301.3.peg.1459, g.2710.peg.511, g.2710.peg.1398, g.2710.peg.63, g.2710.peg.75, 638301.3.peg.1769, g.2710.peg.1583, g.2710.peg.1406, g.2710.peg.1098, g.2710.peg.177, g.2710.peg.715, g.2710.peg.1725, g.2710.peg.379, g.2710.peg.1374, 638301.3.peg.1684, g.2710.peg.1789, 638301.3.peg.833, g.2710.peg.717, g.2710.peg.260, g.2710.peg.569, g.2710.peg.484, g.2710.peg.552, g.2710.peg.213, g.2710.peg.464, g.2710.peg.1744, 638301.3.peg.615

Subsystem: Nucleotide interconversion